A KEGG organism pathway
Organism: Campylobacter lari RM16712 (Prokaryotes > Bacteria > Campylobacterota > Campylobacter)
Projected from a reference pathway through KEGG orthologs, so not all of it need apply to this organism.

## Reactions
* dTDP-4-oxo-6-deoxy-D-glucose <=> dTDP-4-dehydro-beta-L-rhamnose (R06514, EC 5.1.3.13). Catalysed by dTDP-4-dehydrorhamnose 3,5-epimerase: UPTC16712_0311.
* D-Glucose 1-phosphate <=> D-Glucose 6-phosphate (R08639, EC 5.4.2.2). Catalysed by phosphomannomutase / phosphoglucomutase: UPTC16712_0268.

The pathway described above: Streptomycin biosynthesis - Campylobacter lari RM16712
KEGG pathway clm00521
Class: Metabolism > Biosynthesis of other secondary metabolites
